ATP-driven transport in an organism or community that the file does not name
Subsystem of Ecoli_WT_Glc_fromJson (lasillje/MSC-Thermo), a genome-scale metabolic model of an organism or community that the file does not name. It holds 4 reactions.
The model file names no subsystems; reactions are grouped by the subsystem or pathway that their identifiers have in BiGG, VMH, KEGG or MetaCyc, so a group may be only a fragment of its pathway.

reaction | equation | compartment | EC | gene rule | PMID
ARGabc: L-arginine transport via ABC system | arg-L [extracellular space] + 2 ATP C10H12N5O13P3 [cytosol] + 2 H2O [cytosol] + 3 H+ [cytosol] ⇌ arg-L [cytosol] + 2 ADP C10H12N5O10P2 [cytosol] + 2 Phosphate [cytosol] + 5 H+ [extracellular space] | several | 3.6.3.21 | - | -
ASNabc: L-asparagine transport via ABC system | asn-L [extracellular space] + 2 ATP C10H12N5O13P3 [cytosol] + 2 H2O [cytosol] + 2 H+ [extracellular space] ⇌ asn-L [cytosol] + 2 ADP C10H12N5O10P2 [cytosol] + 2 Phosphate [cytosol] + 4 H+ [cytosol] | several | - | - | -
LYSabc: L-lysine transport via ABC system | lys-L [extracellular space] + 2 ATP C10H12N5O13P3 [cytosol] + 2 H2O [cytosol] + 3 H+ [cytosol] ⇌ lys-L [cytosol] + 2 ADP C10H12N5O10P2 [cytosol] + 2 Phosphate [cytosol] + 5 H+ [extracellular space] | several | 3.6.3.21 | - | -
THRabc: L-threonine transport via ABC system | thr-L [extracellular space] + 2 ATP C10H12N5O13P3 [cytosol] + 2 H2O [cytosol] + H+ [extracellular space] ⇌ thr-L [cytosol] + 2 ADP C10H12N5O10P2 [cytosol] + 2 Phosphate [cytosol] + 3.1475 H+ [cytosol] | several | - | - | -